Porphyrin and chlorophyll metabolism in Pasteurella multocida
Subsystem of 747.973 (emmamglass/Bacterial_Pathogens_GENRE_Database), a genome-scale metabolic model of Pasteurella multocida. It holds 20 reactions and 26 genes.
The model file names no subsystems; reactions are grouped by the subsystem or pathway that their identifiers have in BiGG, VMH, KEGG or MetaCyc, so a group may be only a fragment of its pathway.
The model names genes by KEGG entries, such as pth:PTH_0951. These are probably homologs, not this organism's own genes.

1. S-Adenosyl-L-Methionine:Cobalt-Precorrin-5B (C1)-Methyltransferase (rxn07587_c), EC 2.1.1.195
   Cobalt-precorrin 5B + S-Adenosyl-L-methionine <=> Cobalt-precorrin 6 + S-Adenosyl-homocysteine + H+  (cytosol)
   Genes: pth:PTH_0951 or fpr:FP2_02770 or fpa:FPR_29210

2. Uroporphyrinogen Methyltransferase (rxn35413_c), EC 2.1.1.107
   UroporphyrinogenIII + 2 S-Adenosyl-L-methionine <=> Precorrin 2 + 2 S-Adenosyl-homocysteine + H+  (cytosol)
   Genes: lal:AT746_08820 or pdag:4362423_01977

3. Bilirubin:oxygen oxidoreductase (rxn01724_c), EC 1.3.3.5
   2 Bilirubin + O2 => 2 Biliverdin + 2 H2O  (cytosol)
   Genes: pue:FV140_01735

4. Ferroxidase, Iron Ii:Oxygen Oxidoreductase (rxn31826_c), EC 1.16.3.1
   4 Fe2+ + O2 + 4 H+ <=> 4 fe3 + 2 H2O  (cytosol)
   Genes: saci:Sinac_7157 or gau:GAU_3352

5. RXN-10642 (rxn35415_c), EC 4.1.1.37
   UroporphyrinogenI + 4 H+ => CoproporphyrinogenI + 4 CO2  (cytosol)
   Genes: pdag:4362423_01497

6. rxn11665 (rxn11665_c)
   Mg-Protoporphyrin IX 13-monomethyl ester + H2O + A <=> 13(1)-Hydroxy-Mg-protoporphyrin IX 13-monomethyl ester + AH2  (cytosol)
   Genes: cyj:Cyan7822_3999 or dti:Desti_0268 or mxa:MXAN_4597 or dal:Dalk_1168

7. rxn11666 (rxn11666_c)
   13(1)-Hydroxy-Mg-protoporphyrin IX 13-monomethyl ester + A <=> 13(1)-Oxo-Mg-protoporphyrin IX 13-monomethyl ester + AH2  (cytosol)
   Genes: cyj:Cyan7822_3999 or dti:Desti_0268 or mxa:MXAN_4597 or dal:Dalk_1168

8. rxn11667 (rxn11667_c)
   13(1)-Oxo-Mg-protoporphyrin IX 13-monomethyl ester + A <=> Divinylprotochlorophyllide + AH2  (cytosol)
   Genes: cyj:Cyan7822_3999 or dti:Desti_0268 or mxa:MXAN_4597 or dal:Dalk_1168

9. Anaerobic Cobalt Chelatase (rxn37661_c), EC 4.99.1.3
   Co2+ + Sirohydrochlorin <=> Cobalt-precorrin 2 + 2 H+  (cytosol)
   Genes: kal:KALB_1452

10. Coproporphyrinogen-Iii:S-Adenosyl-L-Methionine Oxidoreductase(Decarboxylating) (rxn32318_c), EC 1.3.98.3, 1.3.99.22
   CoproporphyrinogenIII + 2 S-Adenosyl-L-methionine <=> ProtoporphyrinogenIX + 2 5'-Deoxyadenosine + 2 CO2 + 2 L-Methionine  (cytosol)
   Genes: cad:Curi_c18310 or pdag:4362423_01985

11. protoporphyrinogen IX:menaquinone oxidoreductase (rxn16331_c), EC 1.3.5.3
   ProtoporphyrinogenIX + 3 mql7 <=> Protoporphyrin + 3 Menaquinol  (cytosol)
   Genes: pdag:4362423_01817

12. Magnesium-protoporphyrin IX chelatase (rxn38539_c), EC 6.6.1.1
   Mg + Protoporphyrin + H2O + ATP <=> Mg-protoporphyrin IX + ADP + Phosphate + 3 H+  (cytosol)
   Genes: fai:FAD_0586

13. FCLT (rxn30378_c), EC 4.99.1.1
   Protoporphyrin + Fe2+ <=> Heme + 2 H+  (cytosol)
   Genes: pdag:4362423_01085

14. 5-Aminolevulinate hydro-lyase(adding 5-aminolevulinate and (rxn28081_c), EC 4.2.1.24
   2 5-Aminolevulinate => Porphobilinogen + 2 H2O + H+  (cytosol)
   Genes: pdag:4362423_01485

15. (4-[2-carboxyethyl]-3-[carboxymethyl]pyrrol-2-yl)methyltransferase (hydrolysing) (rxn30743_c), EC 2.5.1.61, 4.3.1.8
   H2O + 4 Porphobilinogen => Hydroxymethylbilane + 4 NH3  (cytosol)
   Genes: pdag:4362423_01975

16. Hydroxymethylbilane hydro-lyase(cyclizing) (rxn31104_c), EC 4.2.1.75
   Hydroxymethylbilane <=> H2O + UroporphyrinogenIII  (cytosol)
   Genes: pdag:4362423_01976

17. Uroporphyrinogen Iii Decarboxylase (rxn27432_c), EC 4.1.1.37
   4 H+ + UroporphyrinogenIII => 4 CO2 + CoproporphyrinogenIII  (cytosol)
   Genes: pdag:4362423_01497

18. (S)-4-Amino-5-oxopentanoate 4,5-aminomutase (rxn38136_c), EC 5.4.3.8
   L-Glutamate1-semialdehyde <=> 5-Aminolevulinate  (cytosol)
   Genes: pdag:4362423_00538 or ncn:BZZ01_15460

19. L-Glutamate-Semialdehyde: Nadp+ Oxidoreductase(L-Glutamyl-Trna(Glu)-Forming) (rxn32128_c), EC 1.2.1.70
   L-Glutamyl-tRNA-Glu + NADPH + H+ <=> tRNA-Glu + NADP + L-Glutamate1-semialdehyde  (cytosol)
   Genes: pdag:4362423_01029

20. Glutamate--Trna Ligase (rxn32256_c), EC 6.1.1.17, 6.1.1.24
   ATP + L-Glutamate + tRNA-Glu <=> PPi + AMP + H+ + L-Glutamyl-tRNA-Glu  (cytosol)
   Genes: pdag:4362423_00334